One subsystem of Path2Models BMID000000142477, a genome-scale metabolic model of Sulfolobus islandicus (strain REY15A): 1 reaction and 13 genes.
The model assigns no subsystems; reactions are grouped by the KEGG pathway of their KEGG reaction, so a group may be only a fragment of its pathway. Arrows are two-way because the pipeline did not curate directions.

1. R08034, EC 1.12.7.2, 1.12.99.6, 1.2.7.1, 1.2.7.4, 1.2.99.2, 2.1.1.245
   2,4-Diamino-6-nitrotoluene <=> 2,4-Diamino-6-hydroxylaminotoluene  (intracellular)
   Genes: SIRE_RS01715 or SIRE_RS01720 or SIRE_RS01725 or SIRE_RS01840 or SIRE_RS01845 or SIRE_RS01850 or SIRE_RS01855 or porB or SIRE_RS12060 or SIRE_RS12065 or SIRE_RS12070 or cutC or cutB or cutC or cutB

Genes: SIRE_RS01715, SIRE_RS01720, SIRE_RS01725, SIRE_RS01840, SIRE_RS01845, SIRE_RS01850, SIRE_RS01855, porB, SIRE_RS12060, SIRE_RS12065, SIRE_RS12070, cutC, cutB

Subsystem: Nitrotoluene degradation